One subsystem of AGORA2 Streptococcus agalactiae GB00984, a genome-scale metabolic model of Streptococcus agalactiae GB00984, version 2.01: 20 reactions and 2 genes.

- chorismate -> 4-hydroxybenzoate + Pyruvate in the cytosol. Chorismate pyruvate lyase (EC 4.1.3.40), no gene assigned.
- 4-hydroxybenzoate + all-trans-Octaprenyl diphosphate -> 3-Octaprenyl-4-hydroxybenzoate + Diphosphate in the cytosol. Hydroxybenzoate octaprenyltransferase (EC 2.5.1.39), no gene assigned.
- 3-Octaprenyl-4-hydroxybenzoate + H+ -> 2-Octaprenylphenol + CO2 in the cytosol. Octaprenyl-hydroxybenzoate decarboxylase (EC 4.1.1.-), no gene assigned.
- 2-Octaprenylphenol + 2 ATP + 3 H2O + NAD+ -> 2-Octaprenyl-6-hydroxyphenol + 2 ADP + 3 H+ + NADH + 2 phosphate in the cytosol. 2-Octaprenylphenol hydroxylase (anaerobic), no gene assigned.
- 2-Octaprenyl-6-hydroxyphenol + S-Adenosyl-L-methionine -> 2-Octaprenyl-6-methoxyphenol + S-Adenosyl-L-homocysteine + H+ in the cytosol. 2-octaprenyl-6-hydroxyphenol methylase (EC 2.1.1.222, 2.1.1.64), no gene assigned.
- 2-Octaprenyl-6-methoxyphenol + 2 ATP + 3 H2O + NAD+ -> 2-Octaprenyl-6-methoxy-1,4-benzoquinol + 2 ADP + 3 H+ + NADH + 2 phosphate in the cytosol. 2-octaprenyl-6-methoxyphenol hydroxylase (anaerobic) (EC 1.14.13.-), no gene assigned.
- 2-Octaprenyl-6-methoxy-1,4-benzoquinol + S-Adenosyl-L-methionine -> 2-Octaprenyl-3-methyl-6-methoxy- 1,4-benzoquinol + S-Adenosyl-L-homocysteine + H+ in the cytosol. 2-Octaprenyl-6-methoxy-benzoquinol methylase (EC 2.1.1.201), no gene assigned.
- 2-Octaprenyl-3-methyl-6-methoxy- 1,4-benzoquinol + 2 ATP + 3 H2O + NAD+ -> 2-Octaprenyl-3-methyl-5-hydroxy-6-methoxy-1,4-benzoquinol + 2 ADP + 3 H+ + NADH + 2 phosphate in the cytosol. 2-Octaprenyl-3-methyl-6-methoxy-1,4-benzoquinol hydroxylase (anaerobic) (EC 1.14.13.-), no gene assigned.
- 2-Octaprenyl-3-methyl-5-hydroxy-6-methoxy-1,4-benzoquinol + S-Adenosyl-L-methionine -> S-Adenosyl-L-homocysteine + H+ + Ubiquinol-8 in the cytosol. 3-Dimethylubiquinonol 3-methyltransferase (EC 2.1.1.64), no gene assigned.
- S-Adenosyl-L-homocysteine + H+ + Menaquinone 7 -> 2-Demethylmenaquinone 7 + S-Adenosyl-L-methionine in the cytosol. S-adenosylmethione:2-demthylmenaquinone methyltransferase (menaquinone 7), reversed (EC 2.1.1.163), no gene assigned.
- 2-Demethylmenaquinone 7 + CO2 + NADH + Diphosphate -> 1,4-Dihydroxy-2-naphthoate + all-trans-Heptaprenyl diphosphate + NAD+ in the cytosol. 1,4-dihydroxy-2-naphthoate polyprenyltransferase (EC 2.5.1.74), no gene assigned.
- 1,4-Dihydroxy-2-naphthoate + Phytyl diphosphate <-> CO2 + Demethylphylloquinone + H+ + Diphosphate in the cytosol. 1,4-dihydroxy-2-naphthoate octaprenyltransferase (EC 2.5.1.74), encoded by QOR44_RS08485 [WP_000174552.1].
- 1,4-Dihydroxy-2-naphthoate + all-trans-Octaprenyl diphosphate -> 2-Demethylmenaquinone 8 + CO2 + H+ + Diphosphate in the cytosol. 1,4-dihydroxy-2-naphthoate octaprenyltransferase, encoded by 1154966.3.465.peg.
- 2-Demethylmenaquinone 8 + S-Adenosyl-L-methionine -> S-Adenosyl-L-homocysteine + H+ + Menaquinone 8 in the cytosol. S-adenosylmethione:2-demthylmenaquinone methyltransferase (menaquinone 8), no gene assigned.
- 1,4-Dihydroxy-2-naphthoate + H+ + all-trans-Octaprenyl diphosphate -> 2-Demethylmenaquinol 8 + CO2 + Diphosphate in the cytosol. 1,4-dihydroxy-2-naphthoate octaprenyltransferase (EC 2.5.1.74), encoded by QOR44_RS08485 [WP_000174552.1].
- 2-Oxoglutarate + H+ + Isochorismate <-> 2-Succinyl-6-hydroxy-2,4-cyclohexadiene-1-carboxylate + CO2 + Pyruvate in the cytosol. 2 succinyl 6 hydroxy 2 4 cyclohexadiene 1 carboxylate synthase (EC 4.2.99.20, 2.2.1.9), no gene assigned.
- 2-Succinyl-6-hydroxy-2,4-cyclohexadiene-1-carboxylate -> H2O + o-Succinylbenzoate in the cytosol. O-succinylbenzoate-CoA synthase (EC 4.2.1.-), no gene assigned.
- ATP + CoA + o-Succinylbenzoate -> AMP + Diphosphate + O-Succinylbenzoyl-CoA in the cytosol. o-succinylbenzoate-CoA ligase (EC 6.2.1.26), no gene assigned.
- O-Succinylbenzoyl-CoA -> CoA + 1,4-Dihydroxy-2-naphthoate in the cytosol. naphthoate synthase (EC 4.1.3.36), no gene assigned.
- chorismate <-> Isochorismate in the cytosol. isochorismate synthase (EC 5.4.99.6), no gene assigned.

Subsystem: Ubiquinone and other terpenoid-quinone biosynthesis